A KEGG organism pathway
Organism: Brenneria rubrifaciens (Prokaryotes > Bacteria > Enterobacteria > Brenneria) (part 1 of 9)
Derived from the reference map by orthology, which does not show that the pathway is active here.

[Reaction sequence 1]
1. Acetyl-[acyl-carrier protein] + Malonyl-[acyl-carrier protein] <=> Acetoacetyl-[acp]. Acetyl-[acyl-carrier protein] + Malonyl-[acyl-carrier protein] <=> Acetoacetyl-[acp] + CO2 + Acyl-carrier protein (R04355, EC 2.3.1.179, 2.3.1.41). Catalysed by 3-oxoacyl-[acyl-carrier-protein] synthase I: EH207_11985; 3-oxoacyl-[acyl-carrier-protein] synthase II: EH207_07220, EH207_07505.
2. Acetoacetyl-[acp] <=> (3R)-3-Hydroxybutanoyl-[acyl-carrier protein]. (3R)-3-Hydroxybutanoyl-[acyl-carrier protein] + NADP+ <=> Acetoacetyl-[acp] + NADPH + H+ (R04533, EC 1.1.1.100). Catalysed by 3-oxoacyl-[acyl-carrier protein] reductase: EH207_06335, fabG (EH207_07210), EH207_07515.
3. (3R)-3-Hydroxybutanoyl-[acyl-carrier protein] <=> But-2-enoyl-[acyl-carrier protein]. (3R)-3-Hydroxybutanoyl-[acyl-carrier protein] <=> But-2-enoyl-[acyl-carrier protein] + H2O (R04428, EC 4.2.1.59). Catalysed by 3-hydroxyacyl-[acyl-carrier protein] dehydratase / trans-2-decenoyl-[acyl-carrier protein] isomerase: EH207_06990; 3-hydroxyacyl-[acyl-carrier-protein] dehydratase: fabZ (EH207_03800).
4. But-2-enoyl-[acyl-carrier protein] <=> Butyryl-[acp]. Butyryl-[acp] + NAD+ <=> But-2-enoyl-[acyl-carrier protein] + NADH + H+ (R04429, EC 1.3.1.9). Catalysed by enoyl-[acyl-carrier protein] reductase I: fabI (EH207_08080). Alternatively: Butyryl-[acp] + NADP+ <=> But-2-enoyl-[acyl-carrier protein] + NADPH + H+ (R04430, EC 1.3.1.10). Catalysed by enoyl-[acyl-carrier protein] reductase I: fabI.
5. Butyryl-[acp] + Malonyl-[acyl-carrier protein] <=> 3-Oxohexanoyl-[acp]. Butyryl-[acp] + Malonyl-[acyl-carrier protein] <=> 3-Oxohexanoyl-[acp] + CO2 + Acyl-carrier protein (R04952, EC 2.3.1.179, 2.3.1.41). Catalysed by 3-oxoacyl-[acyl-carrier-protein] synthase I: EH207_11985; 3-oxoacyl-[acyl-carrier-protein] synthase II: EH207_07220, EH207_07505.
6. 3-Oxohexanoyl-[acp] <=> (3R)-3-Hydroxyhexanoyl-[acyl-carrier protein]. (3R)-3-Hydroxyhexanoyl-[acyl-carrier protein] + NADP+ <=> 3-Oxohexanoyl-[acp] + NADPH + H+ (R04953, EC 1.1.1.100). Catalysed by 3-oxoacyl-[acyl-carrier protein] reductase: EH207_06335, fabG, EH207_07515.
7. (3R)-3-Hydroxyhexanoyl-[acyl-carrier protein] <=> trans-Hex-2-enoyl-[acp]. (3R)-3-Hydroxyhexanoyl-[acyl-carrier protein] <=> trans-Hex-2-enoyl-[acp] + H2O (R04954, EC 4.2.1.59). Catalysed by 3-hydroxyacyl-[acyl-carrier protein] dehydratase / trans-2-decenoyl-[acyl-carrier protein] isomerase: EH207_06990; 3-hydroxyacyl-[acyl-carrier-protein] dehydratase: fabZ.
8. trans-Hex-2-enoyl-[acp] <=> Hexanoyl-[acp]. Hexanoyl-[acp] + NAD+ <=> trans-Hex-2-enoyl-[acp] + NADH + H+ (R04955, EC 1.3.1.9). Catalysed by enoyl-[acyl-carrier protein] reductase I: fabI. Alternatively: Hexanoyl-[acp] + NADP+ <=> trans-Hex-2-enoyl-[acp] + NADPH + H+ (R04956, EC 1.3.1.10). Catalysed by enoyl-[acyl-carrier protein] reductase I: fabI.
9. Hexanoyl-[acp] + Malonyl-[acyl-carrier protein] <=> 3-Oxooctanoyl-[acp]. Hexanoyl-[acp] + Malonyl-[acyl-carrier protein] <=> 3-Oxooctanoyl-[acp] + CO2 + Acyl-carrier protein (R04957, EC 2.3.1.179, 2.3.1.41). Catalysed by 3-oxoacyl-[acyl-carrier-protein] synthase I: EH207_11985; 3-oxoacyl-[acyl-carrier-protein] synthase II: EH207_07220, EH207_07505.
10. 3-Oxooctanoyl-[acp] <=> (3R)-3-Hydroxyoctanoyl-[acyl-carrier protein]. (3R)-3-Hydroxyoctanoyl-[acyl-carrier protein] + NADP+ <=> 3-Oxooctanoyl-[acp] + NADPH + H+ (R04536, EC 1.1.1.100). Catalysed by 3-oxoacyl-[acyl-carrier protein] reductase: EH207_06335, fabG, EH207_07515.
11. (3R)-3-Hydroxyoctanoyl-[acyl-carrier protein] <=> trans-Oct-2-enoyl-[acp]. (3R)-3-Hydroxyoctanoyl-[acyl-carrier protein] <=> trans-Oct-2-enoyl-[acp] + H2O (R04537, EC 4.2.1.59). Catalysed by 3-hydroxyacyl-[acyl-carrier protein] dehydratase / trans-2-decenoyl-[acyl-carrier protein] isomerase: EH207_06990; 3-hydroxyacyl-[acyl-carrier-protein] dehydratase: fabZ.
12. trans-Oct-2-enoyl-[acp] <=> Octanoyl-[acp]. Octanoyl-[acp] + NAD+ <=> trans-Oct-2-enoyl-[acp] + NADH + H+ (R04958, EC 1.3.1.9). Catalysed by enoyl-[acyl-carrier protein] reductase I: fabI. Alternatively: Octanoyl-[acp] + NADP+ <=> trans-Oct-2-enoyl-[acp] + NADPH + H+ (R04959, EC 1.3.1.10). Catalysed by enoyl-[acyl-carrier protein] reductase I: fabI.
13. Octanoyl-[acp] + Malonyl-[acyl-carrier protein] <=> 3-Oxodecanoyl-[acp]. Octanoyl-[acp] + Malonyl-[acyl-carrier protein] <=> 3-Oxodecanoyl-[acp] + CO2 + Acyl-carrier protein (R04960, EC 2.3.1.179, 2.3.1.41). Catalysed by 3-oxoacyl-[acyl-carrier-protein] synthase I: EH207_11985; 3-oxoacyl-[acyl-carrier-protein] synthase II: EH207_07220, EH207_07505.
14. 3-Oxodecanoyl-[acp] <=> (3R)-3-Hydroxydecanoyl-[acyl-carrier protein]. (3R)-3-Hydroxydecanoyl-[acyl-carrier protein] + NADP+ <=> 3-Oxodecanoyl-[acp] + NADPH (R04534, EC 1.1.1.100). Catalysed by 3-oxoacyl-[acyl-carrier protein] reductase: EH207_06335, fabG, EH207_07515.
15. (3R)-3-Hydroxydecanoyl-[acyl-carrier protein] <=> trans-Dec-2-enoyl-[acp]. (3R)-3-Hydroxydecanoyl-[acyl-carrier protein] <=> trans-Dec-2-enoyl-[acp] + H2O (R04535, EC 4.2.1.59). Catalysed by 3-hydroxyacyl-[acyl-carrier protein] dehydratase / trans-2-decenoyl-[acyl-carrier protein] isomerase: EH207_06990; 3-hydroxyacyl-[acyl-carrier-protein] dehydratase: fabZ.
16. trans-Dec-2-enoyl-[acp] <=> Decanoyl-[acp]. Decanoyl-[acp] + NAD+ <=> trans-Dec-2-enoyl-[acp] + NADH + H+ (R04961, EC 1.3.1.9). Catalysed by enoyl-[acyl-carrier protein] reductase I: fabI. Alternatively: Decanoyl-[acp] + NADP+ <=> trans-Dec-2-enoyl-[acp] + NADPH + H+ (R04962, EC 1.3.1.10). Catalysed by enoyl-[acyl-carrier protein] reductase I: fabI.
17. Decanoyl-[acp] + Malonyl-[acyl-carrier protein] <=> 3-Oxododecanoyl-[acp]. Decanoyl-[acp] + Malonyl-[acyl-carrier protein] <=> 3-Oxododecanoyl-[acp] + CO2 + Acyl-carrier protein (R04963, EC 2.3.1.179, 2.3.1.41). Catalysed by 3-oxoacyl-[acyl-carrier-protein] synthase I: EH207_11985; 3-oxoacyl-[acyl-carrier-protein] synthase II: EH207_07220, EH207_07505.
18. 3-Oxododecanoyl-[acp] <=> (3R)-3-Hydroxydodecanoyl-[acyl-carrier protein]. (3R)-3-Hydroxydodecanoyl-[acyl-carrier protein] + NADP+ <=> 3-Oxododecanoyl-[acp] + NADPH + H+ (R04964, EC 1.1.1.100). Catalysed by 3-oxoacyl-[acyl-carrier protein] reductase: EH207_06335, fabG, EH207_07515.
19. (3R)-3-Hydroxydodecanoyl-[acyl-carrier protein] <=> trans-Dodec-2-enoyl-[acp]. (3R)-3-Hydroxydodecanoyl-[acyl-carrier protein] <=> trans-Dodec-2-enoyl-[acp] + H2O (R04965, EC 4.2.1.59). Catalysed by 3-hydroxyacyl-[acyl-carrier protein] dehydratase / trans-2-decenoyl-[acyl-carrier protein] isomerase: EH207_06990; 3-hydroxyacyl-[acyl-carrier-protein] dehydratase: fabZ.
20. trans-Dodec-2-enoyl-[acp] <=> Dodecanoyl-[acyl-carrier protein]. Dodecanoyl-[acyl-carrier protein] + NAD+ <=> trans-Dodec-2-enoyl-[acp] + NADH + H+ (R04724, EC 1.3.1.9). Catalysed by enoyl-[acyl-carrier protein] reductase I: fabI. Alternatively: Dodecanoyl-[acyl-carrier protein] + NADP+ <=> trans-Dodec-2-enoyl-[acp] + NADPH + H+ (R04725, EC 1.3.1.10). Catalysed by enoyl-[acyl-carrier protein] reductase I: fabI.
21. Dodecanoyl-[acyl-carrier protein] + Malonyl-[acyl-carrier protein] <=> 3-Oxotetradecanoyl-[acp]. Dodecanoyl-[acyl-carrier protein] + Malonyl-[acyl-carrier protein] <=> 3-Oxotetradecanoyl-[acp] + CO2 + Acyl-carrier protein (R04726, EC 2.3.1.179, 2.3.1.41). Catalysed by 3-oxoacyl-[acyl-carrier-protein] synthase I: EH207_11985; 3-oxoacyl-[acyl-carrier-protein] synthase II: EH207_07220, EH207_07505.
22. 3-Oxotetradecanoyl-[acp] <=> (3R)-3-Hydroxytetradecanoyl-[acyl-carrier protein]. (3R)-3-Hydroxytetradecanoyl-[acyl-carrier protein] + NADP+ <=> 3-Oxotetradecanoyl-[acp] + NADPH + H+ (R04566, EC 1.1.1.100). Catalysed by 3-oxoacyl-[acyl-carrier protein] reductase: EH207_06335, fabG, EH207_07515.
23. (3R)-3-Hydroxytetradecanoyl-[acyl-carrier protein] <=> trans-Tetradec-2-enoyl-[acp]. (3R)-3-Hydroxytetradecanoyl-[acyl-carrier protein] <=> trans-Tetradec-2-enoyl-[acp] + H2O (R04568, EC 4.2.1.59). Catalysed by 3-hydroxyacyl-[acyl-carrier protein] dehydratase / trans-2-decenoyl-[acyl-carrier protein] isomerase: EH207_06990; 3-hydroxyacyl-[acyl-carrier-protein] dehydratase: fabZ.
24. trans-Tetradec-2-enoyl-[acp] <=> Tetradecanoyl-[acp]. Tetradecanoyl-[acp] + NAD+ <=> trans-Tetradec-2-enoyl-[acp] + NADH + H+ (R04966, EC 1.3.1.9). Catalysed by enoyl-[acyl-carrier protein] reductase I: fabI. Alternatively: Tetradecanoyl-[acp] + NADP+ <=> trans-Tetradec-2-enoyl-[acp] + NADPH + H+ (R04967, EC 1.3.1.10). Catalysed by enoyl-[acyl-carrier protein] reductase I: fabI.
25. Tetradecanoyl-[acp] + Malonyl-[acyl-carrier protein] <=> 3-Oxohexadecanoyl-[acp]. Tetradecanoyl-[acp] + Malonyl-[acyl-carrier protein] <=> 3-Oxohexadecanoyl-[acp] + CO2 + Acyl-carrier protein (R04968, EC 2.3.1.179, 2.3.1.41). Catalysed by 3-oxoacyl-[acyl-carrier-protein] synthase I: EH207_11985; 3-oxoacyl-[acyl-carrier-protein] synthase II: EH207_07220, EH207_07505.
26. 3-Oxohexadecanoyl-[acp] <=> (3R)-3-Hydroxypalmitoyl-[acyl-carrier protein]. (3R)-3-Hydroxypalmitoyl-[acyl-carrier protein] + NADP+ <=> 3-Oxohexadecanoyl-[acp] + NADPH + H+ (R04543, EC 1.1.1.100). Catalysed by 3-oxoacyl-[acyl-carrier protein] reductase: EH207_06335, fabG, EH207_07515.
27. (3R)-3-Hydroxypalmitoyl-[acyl-carrier protein] <=> trans-Hexadec-2-enoyl-[acp]. (3R)-3-Hydroxypalmitoyl-[acyl-carrier protein] <=> trans-Hexadec-2-enoyl-[acp] + H2O (R04544, EC 4.2.1.59). Catalysed by 3-hydroxyacyl-[acyl-carrier protein] dehydratase / trans-2-decenoyl-[acyl-carrier protein] isomerase: EH207_06990; 3-hydroxyacyl-[acyl-carrier-protein] dehydratase: fabZ.
28. trans-Hexadec-2-enoyl-[acp] <=> Hexadecanoyl-[acp]. Hexadecanoyl-[acp] + NAD+ <=> trans-Hexadec-2-enoyl-[acp] + NADH + H+ (R04969, EC 1.3.1.9). Catalysed by enoyl-[acyl-carrier protein] reductase I: fabI. Alternatively: Hexadecanoyl-[acp] + NADP+ <=> trans-Hexadec-2-enoyl-[acp] + NADPH + H+ (R04970, EC 1.3.1.10). Catalysed by enoyl-[acyl-carrier protein] reductase I: fabI.

[Reaction sequence 2 (genes listed for only part of it)]
1. Palmitoyl-CoA <=> trans-Hexadec-2-enoyl-CoA. Palmitoyl-CoA + FAD <=> trans-Hexadec-2-enoyl-CoA + FADH2 (R01279, EC 1.3.99.-). Catalysed by acyl-CoA dehydrogenase: EH207_04270.
2. trans-Hexadec-2-enoyl-CoA <=> (S)-3-Hydroxyhexadecanoyl-CoA. (S)-3-Hydroxyhexadecanoyl-CoA <=> trans-Hexadec-2-enoyl-CoA + H2O (R04738, EC 4.2.1.17). Catalysed by 3-hydroxyacyl-CoA dehydrogenase / enoyl-CoA hydratase / 3-hydroxybutyryl-CoA epimerase: fadJ (EH207_12035); 3-hydroxyacyl-CoA dehydrogenase / enoyl-CoA hydratase / 3-hydroxybutyryl-CoA epimerase / enoyl-CoA isomerase: fadB (EH207_15150).
3. (S)-3-Hydroxyhexadecanoyl-CoA <=> 3-Oxopalmitoyl-CoA. (S)-3-Hydroxyhexadecanoyl-CoA + NAD+ <=> 3-Oxopalmitoyl-CoA + NADH + H+ (R04737, EC 1.1.1.35). Catalysed by 3-hydroxyacyl-CoA dehydrogenase / enoyl-CoA hydratase / 3-hydroxybutyryl-CoA epimerase: fadJ; 3-hydroxyacyl-CoA dehydrogenase / enoyl-CoA hydratase / 3-hydroxybutyryl-CoA epimerase / enoyl-CoA isomerase: fadB.
4. 3-Oxopalmitoyl-CoA <=> Tetradecanoyl-CoA + Acetyl-CoA. Tetradecanoyl-CoA + Acetyl-CoA <=> CoA + 3-Oxopalmitoyl-CoA (R03991, EC 2.3.1.16). Catalysed by acetyl-CoA acyltransferase: fadI (EH207_12040), fadA (EH207_15155).
5. Tetradecanoyl-CoA <=> trans-Tetradec-2-enoyl-CoA. Tetradecanoyl-CoA + FAD <=> trans-Tetradec-2-enoyl-CoA + FADH2 (R03990, EC 1.3.99.-). Catalysed by acyl-CoA dehydrogenase: EH207_04270.
6. trans-Tetradec-2-enoyl-CoA <=> (S)-3-Hydroxytetradecanoyl-CoA. (S)-3-Hydroxytetradecanoyl-CoA <=> trans-Tetradec-2-enoyl-CoA + H2O (R04740, EC 4.2.1.17). Catalysed by 3-hydroxyacyl-CoA dehydrogenase / enoyl-CoA hydratase / 3-hydroxybutyryl-CoA epimerase: fadJ; 3-hydroxyacyl-CoA dehydrogenase / enoyl-CoA hydratase / 3-hydroxybutyryl-CoA epimerase / enoyl-CoA isomerase: fadB.
7. (S)-3-Hydroxytetradecanoyl-CoA <=> 3-Oxotetradecanoyl-CoA. (S)-3-Hydroxytetradecanoyl-CoA + NAD+ <=> 3-Oxotetradecanoyl-CoA + NADH (R04739, EC 1.1.1.35). Catalysed by 3-hydroxyacyl-CoA dehydrogenase / enoyl-CoA hydratase / 3-hydroxybutyryl-CoA epimerase: fadJ; 3-hydroxyacyl-CoA dehydrogenase / enoyl-CoA hydratase / 3-hydroxybutyryl-CoA epimerase / enoyl-CoA isomerase: fadB.
8. 3-Oxotetradecanoyl-CoA <=> Lauroyl-CoA + Acetyl-CoA. Lauroyl-CoA + Acetyl-CoA <=> CoA + 3-Oxotetradecanoyl-CoA (R03858, EC 2.3.1.16). Catalysed by acetyl-CoA acyltransferase: fadI, fadA.
9. Lauroyl-CoA <=> 2-trans-Dodecenoyl-CoA. Lauroyl-CoA + FAD <=> 2-trans-Dodecenoyl-CoA + FADH2 (R03857, EC 1.3.99.-). Catalysed by acyl-CoA dehydrogenase: EH207_04270.
10. 2-trans-Dodecenoyl-CoA <=> (S)-3-Hydroxydodecanoyl-CoA. (S)-3-Hydroxydodecanoyl-CoA <=> 2-trans-Dodecenoyl-CoA + H2O (R04170, EC 4.2.1.17). Catalysed by 3-hydroxyacyl-CoA dehydrogenase / enoyl-CoA hydratase / 3-hydroxybutyryl-CoA epimerase: fadJ; 3-hydroxyacyl-CoA dehydrogenase / enoyl-CoA hydratase / 3-hydroxybutyryl-CoA epimerase / enoyl-CoA isomerase: fadB.
11. (S)-3-Hydroxydodecanoyl-CoA <=> 3-Oxododecanoyl-CoA. (S)-3-Hydroxydodecanoyl-CoA + NAD+ <=> 3-Oxododecanoyl-CoA + NADH + H+ (R04741, EC 1.1.1.35). Catalysed by 3-hydroxyacyl-CoA dehydrogenase / enoyl-CoA hydratase / 3-hydroxybutyryl-CoA epimerase: fadJ; 3-hydroxyacyl-CoA dehydrogenase / enoyl-CoA hydratase / 3-hydroxybutyryl-CoA epimerase / enoyl-CoA isomerase: fadB.
12. 3-Oxododecanoyl-CoA <=> Decanoyl-CoA + Acetyl-CoA. Decanoyl-CoA + Acetyl-CoA <=> CoA + 3-Oxododecanoyl-CoA (R04742, EC 2.3.1.16). Catalysed by acetyl-CoA acyltransferase: fadI, fadA.
13. Decanoyl-CoA <=> trans-Dec-2-enoyl-CoA. Decanoyl-CoA + FAD <=> trans-Dec-2-enoyl-CoA + FADH2 (R04754, EC 1.3.99.-). Catalysed by acyl-CoA dehydrogenase: EH207_04270.
14. trans-Dec-2-enoyl-CoA <=> (S)-Hydroxydecanoyl-CoA. (S)-Hydroxydecanoyl-CoA <=> trans-Dec-2-enoyl-CoA + H2O (R04744, EC 4.2.1.17). Catalysed by 3-hydroxyacyl-CoA dehydrogenase / enoyl-CoA hydratase / 3-hydroxybutyryl-CoA epimerase: fadJ; 3-hydroxyacyl-CoA dehydrogenase / enoyl-CoA hydratase / 3-hydroxybutyryl-CoA epimerase / enoyl-CoA isomerase: fadB.
15. (S)-Hydroxydecanoyl-CoA <=> 3-Oxodecanoyl-CoA. Reaction R04743. No gene is listed for this step.
16. 3-Oxodecanoyl-CoA <=> Octanoyl-CoA + Acetyl-CoA. Octanoyl-CoA + Acetyl-CoA <=> CoA + 3-Oxodecanoyl-CoA (R03778, EC 2.3.1.16). Catalysed by acetyl-CoA acyltransferase: fadI, fadA.
17. Octanoyl-CoA <=> trans-Oct-2-enoyl-CoA. Octanoyl-CoA + FAD <=> trans-Oct-2-enoyl-CoA + FADH2 (R03777, EC 1.3.99.-). Catalysed by acyl-CoA dehydrogenase: EH207_04270.
18. trans-Oct-2-enoyl-CoA <=> (S)-3-Hydroxyoctanoyl-CoA. (S)-3-Hydroxyoctanoyl-CoA <=> trans-Oct-2-enoyl-CoA + H2O (R04746, EC 4.2.1.17). Catalysed by 3-hydroxyacyl-CoA dehydrogenase / enoyl-CoA hydratase / 3-hydroxybutyryl-CoA epimerase: fadJ; 3-hydroxyacyl-CoA dehydrogenase / enoyl-CoA hydratase / 3-hydroxybutyryl-CoA epimerase / enoyl-CoA isomerase: fadB.
19. (S)-3-Hydroxyoctanoyl-CoA <=> 3-Oxooctanoyl-CoA. (S)-3-Hydroxyoctanoyl-CoA + NAD+ <=> 3-Oxooctanoyl-CoA + NADH + H+ (R04745, EC 1.1.1.35). Catalysed by 3-hydroxyacyl-CoA dehydrogenase / enoyl-CoA hydratase / 3-hydroxybutyryl-CoA epimerase: fadJ; 3-hydroxyacyl-CoA dehydrogenase / enoyl-CoA hydratase / 3-hydroxybutyryl-CoA epimerase / enoyl-CoA isomerase: fadB.
20. 3-Oxooctanoyl-CoA <=> Hexanoyl-CoA + Acetyl-CoA. Hexanoyl-CoA + Acetyl-CoA <=> CoA + 3-Oxooctanoyl-CoA (R04747, EC 2.3.1.16). Catalysed by acetyl-CoA acyltransferase: fadI, fadA.
21. Hexanoyl-CoA <=> trans-Hex-2-enoyl-CoA. Hexanoyl-CoA + FAD <=> trans-Hex-2-enoyl-CoA + FADH2 (R04751, EC 1.3.99.-). Catalysed by acyl-CoA dehydrogenase: EH207_04270.
22. trans-Hex-2-enoyl-CoA <=> (S)-Hydroxyhexanoyl-CoA. (S)-Hydroxyhexanoyl-CoA <=> trans-Hex-2-enoyl-CoA + H2O (R04749, EC 4.2.1.17). Catalysed by 3-hydroxyacyl-CoA dehydrogenase / enoyl-CoA hydratase / 3-hydroxybutyryl-CoA epimerase: fadJ; 3-hydroxyacyl-CoA dehydrogenase / enoyl-CoA hydratase / 3-hydroxybutyryl-CoA epimerase / enoyl-CoA isomerase: fadB.
23. (S)-Hydroxyhexanoyl-CoA <=> 3-Oxohexanoyl-CoA. (S)-Hydroxyhexanoyl-CoA + NAD+ <=> 3-Oxohexanoyl-CoA + NADH + H+ (R04748, EC 1.1.1.35). Catalysed by 3-hydroxyacyl-CoA dehydrogenase / enoyl-CoA hydratase / 3-hydroxybutyryl-CoA epimerase: fadJ; 3-hydroxyacyl-CoA dehydrogenase / enoyl-CoA hydratase / 3-hydroxybutyryl-CoA epimerase / enoyl-CoA isomerase: fadB.
24. 3-Oxohexanoyl-CoA <=> Butanoyl-CoA + Acetyl-CoA. Acetyl-CoA + Butanoyl-CoA <=> CoA + 3-Oxohexanoyl-CoA (R01177, EC 2.3.1.16, 2.3.1.9). Catalysed by acetyl-CoA C-acetyltransferase: EH207_03325, EH207_03345; acetyl-CoA acyltransferase: fadI, fadA.
25. Butanoyl-CoA <=> Crotonoyl-CoA. Butanoyl-CoA + FAD <=> FADH2 + Crotonoyl-CoA (R01175, EC 1.3.99.-). Catalysed by acyl-CoA dehydrogenase: EH207_04270.
26. Crotonoyl-CoA <=> (S)-3-Hydroxybutanoyl-CoA. (S)-3-Hydroxybutanoyl-CoA <=> Crotonoyl-CoA + H2O (R03026, EC 4.2.1.17). Catalysed by 3-hydroxyacyl-CoA dehydrogenase / enoyl-CoA hydratase / 3-hydroxybutyryl-CoA epimerase: fadJ; 3-hydroxyacyl-CoA dehydrogenase / enoyl-CoA hydratase / 3-hydroxybutyryl-CoA epimerase / enoyl-CoA isomerase: fadB.
27. (S)-3-Hydroxybutanoyl-CoA <=> Acetoacetyl-CoA. (S)-3-Hydroxybutanoyl-CoA + NAD+ <=> Acetoacetyl-CoA + NADH + H+ (R01975, EC 1.1.1.35). Catalysed by 3-hydroxyacyl-CoA dehydrogenase / enoyl-CoA hydratase / 3-hydroxybutyryl-CoA epimerase: fadJ; 3-hydroxyacyl-CoA dehydrogenase / enoyl-CoA hydratase / 3-hydroxybutyryl-CoA epimerase / enoyl-CoA isomerase: fadB.
28. Acetoacetyl-CoA <=> Acetyl-CoA. 2 Acetyl-CoA <=> CoA + Acetoacetyl-CoA (R00238, EC 2.3.1.16, 2.3.1.9). Catalysed by acetyl-CoA C-acetyltransferase: EH207_03325, EH207_03345; acetyl-CoA acyltransferase: fadI, fadA.

[Reaction sequence 3 (genes listed for only part of it)]
1. GTP <=> Formamidopyrimidine nucleoside triphosphate. GTP + H2O <=> Formamidopyrimidine nucleoside triphosphate (R00428, EC 3.5.4.16). Catalysed by GTP cyclohydrolase IA: folE (EH207_10430).
2. Formamidopyrimidine nucleoside triphosphate <=> 2,5-Diaminopyrimidine nucleoside triphosphate. Formamidopyrimidine nucleoside triphosphate + H2O <=> 2,5-Diaminopyrimidine nucleoside triphosphate + Formate (R05046, EC 3.5.4.16). Catalysed by GTP cyclohydrolase IA: folE.
3. 2,5-Diaminopyrimidine nucleoside triphosphate <=> 2,5-Diamino-6-(5'-triphosphoryl-3',4'-trihydroxy-2'-oxopentyl)-amino-4-oxopyrimidine (R05048, EC 3.5.4.16). Catalysed by GTP cyclohydrolase IA: folE.
4. 2,5-Diamino-6-(5'-triphosphoryl-3',4'-trihydroxy-2'-oxopentyl)-amino-4-oxopyrimidine <=> 7,8-Dihydroneopterin 3'-triphosphate. 7,8-Dihydroneopterin 3'-triphosphate + H2O <=> 2,5-Diamino-6-(5'-triphosphoryl-3',4'-trihydroxy-2'-oxopentyl)-amino-4-oxopyrimidine (R04639, EC 3.5.4.16). Catalysed by GTP cyclohydrolase IA: folE.
5. 7,8-Dihydroneopterin 3'-triphosphate <=> Dihydroneopterin phosphate. 7,8-Dihydroneopterin 3'-triphosphate + H2O <=> Dihydroneopterin phosphate + Diphosphate (R04638, EC 3.6.1.67). Catalysed by dihydroneopterin triphosphate diphosphatase: EH207_09760.
6. Dihydroneopterin phosphate <=> 7,8-Dihydroneopterin. Reaction R04621. No gene is listed for this step.
Alternative to steps 5-6: 7,8-Dihydroneopterin 3'-triphosphate <=> 7,8-Dihydroneopterin. 7,8-Dihydroneopterin 3'-triphosphate + 3 H2O <=> 7,8-Dihydroneopterin + 3 Orthophosphate (R04620, EC 3.1.3.1). Catalysed by alkaline phosphatase: EH207_00335.
7. 7,8-Dihydroneopterin <=> 6-(Hydroxymethyl)-7,8-dihydropterin. 7,8-Dihydroneopterin <=> Glycolaldehyde + 6-(Hydroxymethyl)-7,8-dihydropterin (R03504, EC 4.1.2.25). Catalysed by 7,8-dihydroneopterin aldolase/epimerase/oxygenase: EH207_13650.
8. 6-(Hydroxymethyl)-7,8-dihydropterin <=> 6-Hydroxymethyl-7,8-dihydropterin diphosphate. ATP + 6-(Hydroxymethyl)-7,8-dihydropterin <=> AMP + 6-Hydroxymethyl-7,8-dihydropterin diphosphate (R03503, EC 2.7.6.3). Catalysed by 2-amino-4-hydroxy-6-hydroxymethyldihydropteridine diphosphokinase: folK (EH207_13305).
9. From the product of step 7: 6-(Hydroxymethyl)-7,8-dihydropterin <=> Dihydropteroate. 6-(Hydroxymethyl)-7,8-dihydropterin + 4-Aminobenzoate <=> Dihydropteroate + H2O (R03066, EC 2.5.1.15). Catalysed by dihydropteroate synthase: EH207_02390.
10. From the product of step 8: 6-Hydroxymethyl-7,8-dihydropterin diphosphate <=> Dihydropteroate. 6-Hydroxymethyl-7,8-dihydropterin diphosphate + 4-Aminobenzoate <=> Diphosphate + Dihydropteroate (R03067, EC 2.5.1.15). Catalysed by dihydropteroate synthase: EH207_02390.
11. Dihydropteroate <=> Dihydrofolate. ATP + Dihydropteroate + L-Glutamate <=> ADP + Orthophosphate + Dihydrofolate (R02237, EC 6.3.2.12, 6.3.2.17). Catalysed by dihydrofolate synthase / folylpolyglutamate synthase: EH207_11940.
12. Dihydrofolate <=> Tetrahydrofolate. Tetrahydrofolate + NAD+ <=> Dihydrofolate + NADH + H+ (R00936, EC 1.5.1.3). Catalysed by dihydrofolate reductase: EH207_14435; dihydromonapterin reductase / dihydrofolate reductase: EH207_08240. Alternatively: Tetrahydrofolate + NADP+ <=> Dihydrofolate + NADPH + H+ (R00939, EC 1.5.1.3). Catalysed by dihydrofolate reductase: EH207_14435; dihydromonapterin reductase / dihydrofolate reductase: EH207_08240.

[Reaction sequence 4]
1. Acetyl-CoA + Oxaloacetate <=> Citrate. Citrate + CoA <=> Acetyl-CoA + H2O + Oxaloacetate (R00351, EC 2.3.3.1). Catalysed by citrate synthase: EH207_00360, EH207_05555.
2. Citrate <=> Isocitrate. Citrate <=> cis-Aconitate + H2O (R01325, EC 4.2.1.3). Catalysed by aconitate hydratase 2 / 2-methylisocitrate dehydratase: acnB (EH207_13995); aconitate hydratase A / 2-methylisocitrate dehydratase: acnA (EH207_07965). Then: Isocitrate <=> cis-Aconitate + H2O (R01900, EC 4.2.1.3). Catalysed by aconitate hydratase 2 / 2-methylisocitrate dehydratase: acnB; aconitate hydratase A / 2-methylisocitrate dehydratase: acnA. Alternatively: Citrate <=> Isocitrate (R01324, EC 4.2.1.3). Catalysed by aconitate hydratase 2 / 2-methylisocitrate dehydratase: acnB; aconitate hydratase A / 2-methylisocitrate dehydratase: acnA.
3. Isocitrate <=> 2-Oxoglutarate. Isocitrate + NADP+ <=> Oxalosuccinate + NADPH + H+ (R01899, EC 1.1.1.42). Catalysed by isocitrate dehydrogenase: EH207_09555. Then: Oxalosuccinate <=> 2-Oxoglutarate + CO2 (R00268, EC 1.1.1.42). Catalysed by isocitrate dehydrogenase: EH207_09555. Alternatively: Isocitrate + NADP+ <=> 2-Oxoglutarate + CO2 + NADPH + H+ (R00267, EC 1.1.1.42). Catalysed by isocitrate dehydrogenase: EH207_09555.
4. 2-Oxoglutarate + Enzyme N6-(lipoyl)lysine => [Dihydrolipoyllysine-residue succinyltransferase] S-succinyldihydrolipoyllysine. 2-Oxoglutarate + Thiamin diphosphate <=> 3-Carboxy-1-hydroxypropyl-ThPP + CO2 (R00621, EC 1.2.4.2). Catalysed by 2-oxoglutarate dehydrogenase E1 component: sucA (EH207_05580). Then: 3-Carboxy-1-hydroxypropyl-ThPP + Enzyme N6-(lipoyl)lysine <=> [Dihydrolipoyllysine-residue succinyltransferase] S-succinyldihydrolipoyllysine + Thiamin diphosphate (R03316, EC 1.2.4.2). Catalysed by 2-oxoglutarate dehydrogenase E1 component: sucA. Alternatively: 2-Oxoglutarate + Enzyme N6-(lipoyl)lysine <=> [Dihydrolipoyllysine-residue succinyltransferase] S-succinyldihydrolipoyllysine + CO2 (R01700, EC 1.2.4.2). Catalysed by 2-oxoglutarate dehydrogenase E1 component: sucA.
5. [Dihydrolipoyllysine-residue succinyltransferase] S-succinyldihydrolipoyllysine => Succinyl-CoA + Enzyme N6-(dihydrolipoyl)lysine. Succinyl-CoA + Enzyme N6-(dihydrolipoyl)lysine <=> CoA + [Dihydrolipoyllysine-residue succinyltransferase] S-succinyldihydrolipoyllysine (R02570, EC 2.3.1.61). Catalysed by 2-oxoglutarate dehydrogenase E2 component (dihydrolipoamide succinyltransferase): odhB (EH207_05585).
6. Enzyme N6-(dihydrolipoyl)lysine <=> Enzyme N6-(lipoyl)lysine. Enzyme N6-(dihydrolipoyl)lysine + NAD+ <=> Enzyme N6-(lipoyl)lysine + NADH + H+ (R07618, EC 1.8.1.4). Catalysed by dihydrolipoyl dehydrogenase: lpdA (EH207_03380), lpdA (EH207_14035).
7. Succinyl-CoA <=> Succinate. ATP + Succinate + CoA <=> ADP + Orthophosphate + Succinyl-CoA (R00405, EC 6.2.1.5). Catalysed by succinyl-CoA synthetase alpha subunit: sucD (EH207_05595); succinyl-CoA synthetase beta subunit: EH207_05590.
8. Succinate <=> Fumarate. Quinone + Succinate <=> Hydroquinone + Fumarate (R02164, EC 1.3.5.1). Catalysed by succinate dehydrogenase flavoprotein subunit: EH207_05570; succinate dehydrogenase iron-sulfur subunit: EH207_05575; succinate dehydrogenase cytochrome b subunit: EH207_05560; succinate dehydrogenase membrane anchor subunit: EH207_05565; succinate dehydrogenase flavoprotein subunit: EH207_15030; succinate dehydrogenase iron-sulfur subunit: EH207_15035; succinate dehydrogenase subunit C: frdC (EH207_15040); succinate dehydrogenase subunit D: frdD (EH207_15045).
9. Fumarate <=> (S)-Malate. (S)-Malate <=> Fumarate + H2O (R01082, EC 4.2.1.2). Catalysed by fumarate hydratase, class I: EH207_03265; fumarate hydratase, class II: fumC (EH207_08865).
10. (S)-Malate <=> Oxaloacetate. (S)-Malate + NAD+ <=> Oxaloacetate + NADH + H+ (R00342, EC 1.1.1.37). Catalysed by malate dehydrogenase: EH207_02320. Alternatively: (S)-Malate + Quinone <=> Oxaloacetate + Hydroquinone (R00361, EC 1.1.5.4). Catalysed by malate dehydrogenase (quinone): mqo (EH207_12055).

[Reaction sequence 5]
1. 5-Phospho-alpha-D-ribose 1-diphosphate + L-Glutamine <=> 5-Phosphoribosylamine. 5-Phosphoribosylamine + Diphosphate + L-Glutamate <=> L-Glutamine + 5-Phospho-alpha-D-ribose 1-diphosphate + H2O (R01072, EC 2.4.2.14). Catalysed by amidophosphoribosyltransferase: EH207_11925.
2. 5-Phosphoribosylamine <=> 5'-Phosphoribosylglycinamide. ATP + 5-Phosphoribosylamine + Glycine <=> ADP + Orthophosphate + 5'-Phosphoribosylglycinamide (R04144, EC 6.3.4.13). Catalysed by phosphoribosylamine---glycine ligase: purD (EH207_16395).
3. 5'-Phosphoribosylglycinamide <=> 5'-Phosphoribosyl-N-formylglycinamide. 10-Formyltetrahydrofolate + 5'-Phosphoribosylglycinamide <=> Tetrahydrofolate + 5'-Phosphoribosyl-N-formylglycinamide (R04325, EC 2.1.2.2). Catalysed by phosphoribosylglycinamide formyltransferase 1: EH207_05135. Alternatively: Formate + ATP + 5'-Phosphoribosylglycinamide <=> ADP + Orthophosphate + 5'-Phosphoribosyl-N-formylglycinamide (R06974, EC 6.3.1.21). Catalysed by phosphoribosylglycinamide formyltransferase 2: EH207_09690.
4. 5'-Phosphoribosyl-N-formylglycinamide <=> 2-(Formamido)-N1-(5'-phosphoribosyl)acetamidine. ATP + 5'-Phosphoribosyl-N-formylglycinamide + L-Glutamine + H2O <=> ADP + Orthophosphate + 2-(Formamido)-N1-(5'-phosphoribosyl)acetamidine + L-Glutamate (R04463, EC 6.3.5.3). Catalysed by phosphoribosylformylglycinamidine synthase: EH207_12955.
5. 2-(Formamido)-N1-(5'-phosphoribosyl)acetamidine <=> Aminoimidazole ribotide. ATP + 2-(Formamido)-N1-(5'-phosphoribosyl)acetamidine <=> ADP + Orthophosphate + Aminoimidazole ribotide (R04208, EC 6.3.3.1). Catalysed by phosphoribosylformylglycinamidine cyclo-ligase: EH207_05140.
6. Aminoimidazole ribotide <=> 5-Carboxyamino-1-(5-phospho-D-ribosyl)imidazole. ATP + Aminoimidazole ribotide + HCO3- <=> ADP + Orthophosphate + 5-Carboxyamino-1-(5-phospho-D-ribosyl)imidazole (R07404, EC 6.3.4.18). Catalysed by 5-(carboxyamino)imidazole ribonucleotide synthase: EH207_12350.
7. 5-Carboxyamino-1-(5-phospho-D-ribosyl)imidazole <=> 1-(5-Phospho-D-ribosyl)-5-amino-4-imidazolecarboxylate (R07405, EC 5.4.99.18). Catalysed by 5-(carboxyamino)imidazole ribonucleotide mutase: purE (EH207_12345).

The pathway described above: Metabolic pathways - Brenneria rubrifaciens
KEGG pathway brb01100
Class: Pathway map
